Keratan sulfate biosynthesis in Homo sapiens
Subsystem of model_modified (SysBioChalmers/EnzymeConstrained_humanModels), a genome-scale metabolic model of Homo sapiens. It holds 59 reactions and 14 genes.

- CMP-N-acetylneuraminate + l2fn2m2masn → CMP + H+ + keratan sulfate I biosynthesis, precursor 1 in the Golgi apparatus. HMR_7335 (EC 2.4.99.6), encoded by ST3GAL4 or ST3GAL3.
- keratan sulfate I biosynthesis, precursor 1 + UDP-N-acetylglucosamine → H+ + keratan sulfate I biosynthesis, precursor 2 + UDP in the Golgi apparatus. HMR_7336, encoded by B3GNT2 or B4GAT1 or QTGAL or B3GNT3.
- keratan sulfate I biosynthesis, precursor 2 + UDP-galactose → H+ + keratan sulfate I biosynthesis, precursor 3 + UDP in the Golgi apparatus. HMR_7337, encoded by B4GALT1 or B4GALT2 or B4GALT5 or B4GALT3.
- keratan sulfate I biosynthesis, precursor 3 + UDP-N-acetylglucosamine → H+ + keratan sulfate I biosynthesis, precursor 4 + UDP in the Golgi apparatus. HMR_7338, encoded by B3GNT2 or B4GAT1 or QTGAL or B3GNT3.
- keratan sulfate I biosynthesis, precursor 4 + PAPS → H+ + keratan sulfate I biosynthesis, precursor 5 + PAP in the Golgi apparatus. HMR_7339 (EC 2.8.2.-), encoded by CHST5.
- keratan sulfate I biosynthesis, precursor 5 + UDP-galactose → H+ + keratan sulfate I biosynthesis, precursor 6 + UDP in the Golgi apparatus. HMR_7340, encoded by B4GALT1 or B4GALT2 or B4GALT5 or B4GALT3.
- keratan sulfate I biosynthesis, precursor 6 + UDP-N-acetylglucosamine → H+ + keratan sulfate I biosynthesis, precursor 7 + UDP in the Golgi apparatus. HMR_7341, encoded by B3GNT2 or B4GAT1 or QTGAL or B3GNT3.
- keratan sulfate I biosynthesis, precursor 7 + PAPS → H+ + keratan sulfate I biosynthesis, precursor 8 + PAP in the Golgi apparatus. HMR_7342 (EC 2.8.2.-), encoded by CHST5.
- keratan sulfate I biosynthesis, precursor 8 + UDP-galactose → H+ + keratan sulfate I biosynthesis, precursor 9 + UDP in the Golgi apparatus. HMR_7343, encoded by B4GALT1 or B4GALT2 or B4GALT5 or B4GALT3.
- keratan sulfate I biosynthesis, precursor 9 + UDP-N-acetylglucosamine → H+ + keratan sulfate I biosynthesis, precursor 10 + UDP in the Golgi apparatus. HMR_7344, encoded by B3GNT2 or B4GAT1 or QTGAL or B3GNT3.
- keratan sulfate I biosynthesis, precursor 10 + PAPS → H+ + keratan sulfate I biosynthesis, precursor 11 + PAP in the Golgi apparatus. HMR_7345 (EC 2.8.2.-), encoded by CHST5.
- keratan sulfate I biosynthesis, precursor 11 + UDP-galactose → H+ + keratan sulfate I biosynthesis, precursor 12 + UDP in the Golgi apparatus. HMR_7346, encoded by B4GALT1 or B4GALT2 or B4GALT5 or B4GALT3.
- keratan sulfate I biosynthesis, precursor 12 + UDP-N-acetylglucosamine → H+ + keratan sulfate I biosynthesis, precursor 13 + UDP in the Golgi apparatus. HMR_7347, encoded by B3GNT2 or B4GAT1 or QTGAL or B3GNT3.
- keratan sulfate I biosynthesis, precursor 13 + PAPS → H+ + keratan sulfate I biosynthesis, precursor 14 + PAP in the Golgi apparatus. HMR_7348 (EC 2.8.2.-), encoded by CHST5.
- keratan sulfate I biosynthesis, precursor 14 + UDP-galactose → H+ + keratan sulfate I biosynthesis, precursor 15 + UDP in the Golgi apparatus. HMR_7349, encoded by B4GALT1 or B4GALT2 or B4GALT5 or B4GALT3.
- keratan sulfate I biosynthesis, precursor 15 + UDP-N-acetylglucosamine → H+ + keratan sulfate I biosynthesis, precursor 16 + UDP in the Golgi apparatus. HMR_7350, encoded by B3GNT2 or B4GAT1 or QTGAL or B3GNT3.
- keratan sulfate I biosynthesis, precursor 16 + PAPS → H+ + keratan sulfate I biosynthesis, precursor 17 + PAP in the Golgi apparatus. HMR_7351 (EC 2.8.2.-), encoded by CHST5.
- keratan sulfate I biosynthesis, precursor 17 + UDP-galactose → H+ + keratan sulfate I biosynthesis, precursor 18 + UDP in the Golgi apparatus. HMR_7352, encoded by B4GALT1 or B4GALT2 or B4GALT5 or B4GALT3.
- keratan sulfate I biosynthesis, precursor 18 + UDP-N-acetylglucosamine → H+ + keratan sulfate I biosynthesis, precursor 19 + UDP in the Golgi apparatus. HMR_7353, encoded by B3GNT2 or B4GAT1 or QTGAL or B3GNT3.
- keratan sulfate I biosynthesis, precursor 19 + PAPS → H+ + keratan sulfate I biosynthesis, precursor 20 + PAP in the Golgi apparatus. HMR_7354 (EC 2.8.2.-), encoded by CHST5.
- keratan sulfate I biosynthesis, precursor 20 + UDP-galactose → H+ + keratan sulfate I biosynthesis, precursor 21 + UDP in the Golgi apparatus. HMR_7355, encoded by B4GALT1 or B4GALT2 or B4GALT5 or B4GALT3.
- keratan sulfate I biosynthesis, precursor 21 + UDP-N-acetylglucosamine → H+ + keratan sulfate I biosynthesis, precursor 22 + UDP in the Golgi apparatus. HMR_7356, encoded by B3GNT2 or B4GAT1 or QTGAL or B3GNT3.
- keratan sulfate I biosynthesis, precursor 22 + PAPS → H+ + keratan sulfate I biosynthesis, precursor 23 + PAP in the Golgi apparatus. HMR_7357 (EC 2.8.2.-), encoded by CHST5.
- keratan sulfate I biosynthesis, precursor 23 + UDP-galactose → H+ + keratan sulfate I biosynthesis, precursor 24 + UDP in the Golgi apparatus. HMR_7358, encoded by B4GALT1 or B4GALT2 or B4GALT5 or B4GALT3.
- keratan sulfate I biosynthesis, precursor 24 + UDP-N-acetylglucosamine → H+ + keratan sulfate I biosynthesis, precursor 25 + UDP in the Golgi apparatus. HMR_7359, encoded by B3GNT2 or B4GAT1 or QTGAL or B3GNT3.
- keratan sulfate I biosynthesis, precursor 25 + PAPS → H+ + keratan sulfate I biosynthesis, precursor 26 + PAP in the Golgi apparatus. HMR_7360 (EC 2.8.2.-), encoded by CHST5.
- keratan sulfate I biosynthesis, precursor 26 + UDP-galactose → H+ + keratan sulfate I biosynthesis, precursor 27 + UDP in the Golgi apparatus. HMR_7361, encoded by B4GALT1 or B4GALT2 or B4GALT5 or B4GALT3.
- keratan sulfate I biosynthesis, precursor 27 + UDP-N-acetylglucosamine → H+ + keratan sulfate I biosynthesis, precursor 28 + UDP in the Golgi apparatus. HMR_7362, encoded by B3GNT2 or B4GAT1 or QTGAL or B3GNT3.
- keratan sulfate I biosynthesis, precursor 28 + PAPS → H+ + keratan sulfate I biosynthesis, precursor 29 + PAP in the Golgi apparatus. HMR_7363 (EC 2.8.2.-), encoded by CHST5.
- keratan sulfate I biosynthesis, precursor 29 + UDP-galactose → H+ + keratan sulfate I biosynthesis, precursor 30 + UDP in the Golgi apparatus. HMR_7364, encoded by B4GALT1 or B4GALT2 or B4GALT5 or B4GALT3.
- keratan sulfate I biosynthesis, precursor 30 + UDP-N-acetylglucosamine → H+ + keratan sulfate I biosynthesis, precursor 31 + UDP in the Golgi apparatus. HMR_7365, encoded by B3GNT2 or B4GAT1 or QTGAL or B3GNT3.
- keratan sulfate I biosynthesis, precursor 31 + PAPS → H+ + keratan sulfate I biosynthesis, precursor 32 + PAP in the Golgi apparatus. HMR_7366 (EC 2.8.2.-), encoded by CHST5.
- keratan sulfate I biosynthesis, precursor 32 + UDP-galactose → H+ + keratan sulfate I biosynthesis, precursor 33 + UDP in the Golgi apparatus. HMR_7367, encoded by B4GALT1 or B4GALT2 or B4GALT5 or B4GALT3.
- keratan sulfate I biosynthesis, precursor 33 + UDP-N-acetylglucosamine → H+ + keratan sulfate I biosynthesis, precursor 34 + UDP in the Golgi apparatus. HMR_7368, encoded by B3GNT2 or B4GAT1 or QTGAL or B3GNT3.
- keratan sulfate I biosynthesis, precursor 34 + PAPS → H+ + keratan sulfate I biosynthesis, precursor 35 + PAP in the Golgi apparatus. HMR_7369 (EC 2.8.2.-), encoded by CHST5.
- keratan sulfate I biosynthesis, precursor 35 + UDP-galactose → H+ + keratan sulfate I biosynthesis, precursor 36 + UDP in the Golgi apparatus. HMR_7370, encoded by B4GALT1 or B4GALT2 or B4GALT5 or B4GALT3.
- keratan sulfate I biosynthesis, precursor 36 + PAPS → H+ + keratan sulfate I + PAP in the Golgi apparatus. HMR_7371 (EC 2.8.2.17, 2.8.2.21), encoded by CHST3.
- CMP-N-acetylneuraminate + core 2 → CMP + H+ + keratan sulfate II biosynthesis, precursor 1 in the Golgi apparatus. HMR_7442 (EC 2.4.99.4), encoded by ST3GAL1 or ST3GAL4 or ST3GAL2.
- keratan sulfate II biosynthesis, precursor 1 + UDP-galactose → H+ + keratan sulfate II biosynthesis, precursor 2 + UDP in the Golgi apparatus. HMR_7443, encoded by B4GALT1 or B4GALT2 or B4GALT5 or B4GALT3.
- keratan sulfate II biosynthesis, precursor 2 + UDP-N-acetylglucosamine → H+ + keratan sulfate II biosynthesis, precursor 3 + UDP in the Golgi apparatus. HMR_7444, encoded by B3GNT2 or B4GAT1 or QTGAL or B3GNT3.
- keratan sulfate II biosynthesis, precursor 3 + UDP-galactose → H+ + keratan sulfate II biosynthesis, precursor 4 + UDP in the Golgi apparatus. HMR_7445, encoded by B4GALT1 or B4GALT2 or B4GALT5 or B4GALT3.
- keratan sulfate II biosynthesis, precursor 4 + UDP-N-acetylglucosamine → H+ + keratan sulfate II biosynthesis, precursor 5 + UDP in the Golgi apparatus. HMR_7446, encoded by B3GNT2 or B4GAT1 or QTGAL or B3GNT3.
- keratan sulfate II biosynthesis, precursor 5 + PAPS → H+ + keratan sulfate II biosynthesis, precursor 6 + PAP in the Golgi apparatus. HMR_7447 (EC 2.8.2.-), encoded by CHST5.
- keratan sulfate II biosynthesis, precursor 6 + UDP-galactose → H+ + keratan sulfate II biosynthesis, precursor 7 + UDP in the Golgi apparatus. HMR_7448, encoded by B4GALT1 or B4GALT2 or B4GALT5 or B4GALT3.
- keratan sulfate II biosynthesis, precursor 7 + UDP-N-acetylglucosamine → H+ + keratan sulfate II biosynthesis, precursor 8 + UDP in the Golgi apparatus. HMR_7449, encoded by B3GNT2 or B4GAT1 or QTGAL or B3GNT3.
- keratan sulfate II biosynthesis, precursor 8 + PAPS → H+ + keratan sulfate II biosynthesis, precursor 9 + PAP in the Golgi apparatus. HMR_7450 (EC 2.8.2.-), encoded by CHST5.
- keratan sulfate II biosynthesis, precursor 9 + UDP-galactose → H+ + keratan sulfate II biosynthesis, precursor 10 + UDP in the Golgi apparatus. HMR_7451, encoded by B4GALT1 or B4GALT2 or B4GALT5 or B4GALT3.
- keratan sulfate II biosynthesis, precursor 10 + PAPS → H+ + keratan sulfate II (core 2-linked) + PAP in the Golgi apparatus. HMR_7452 (EC 2.8.2.17, 2.8.2.21), encoded by CHST3.
- core 4 + 2 UDP-galactose → 2 H+ + keratan sulfate II (core 4-linked), biosynthesis, precursor 1 + 2 UDP in the Golgi apparatus. HMR_7471, encoded by B4GALT1 or B4GALT2 or B4GALT5 or B4GALT3.
- CMP-N-acetylneuraminate + keratan sulfate II (core 4-linked), biosynthesis, precursor 1 → CMP + H+ + keratan sulfate II (core 4-linked), biosynthesis, precursor 2 in the Golgi apparatus. HMR_7472 (EC 2.4.99.4), encoded by ST3GAL1 or ST3GAL4 or ST3GAL2.
- keratan sulfate II (core 4-linked), biosynthesis, precursor 2 + UDP-N-acetylglucosamine → H+ + keratan sulfate II (core 4-linked), biosynthesis, precursor 3 + UDP in the Golgi apparatus. HMR_7473, encoded by B3GNT2 or B4GAT1 or QTGAL or B3GNT3.
- keratan sulfate II (core 4-linked), biosynthesis, precursor 3 + UDP-galactose → H+ + keratan sulfate II (core 4-linked), biosynthesis, precursor 4 + UDP in the Golgi apparatus. HMR_7474, encoded by B4GALT1 or B4GALT2 or B4GALT5 or B4GALT3.
- keratan sulfate II (core 4-linked), biosynthesis, precursor 4 + UDP-N-acetylglucosamine → H+ + keratan sulfate II (core 4-linked), biosynthesis, precursor 5 + UDP in the Golgi apparatus. HMR_7475, encoded by B3GNT2 or B4GAT1 or QTGAL or B3GNT3.
- keratan sulfate II (core 4-linked), biosynthesis, precursor 5 + PAPS → H+ + keratan sulfate II (core 4-linked), biosynthesis, precursor 6 + PAP in the Golgi apparatus. HMR_7476 (EC 2.8.2.-), encoded by CHST5.
- keratan sulfate II (core 4-linked), biosynthesis, precursor 6 + UDP-galactose → H+ + keratan sulfate II (core 4-linked), biosynthesis, precursor 7 + UDP in the Golgi apparatus. HMR_7477, encoded by B4GALT1 or B4GALT2 or B4GALT5 or B4GALT3.
- keratan sulfate II (core 4-linked), biosynthesis, precursor 7 + UDP-N-acetylglucosamine → H+ + keratan sulfate II (core 4-linked), biosynthesis, precursor 8 + UDP in the Golgi apparatus. HMR_7478, encoded by B3GNT2 or B4GAT1 or QTGAL or B3GNT3.
- keratan sulfate II (core 4-linked), biosynthesis, precursor 8 + PAPS → H+ + keratan sulfate II (core 4-linked), biosynthesis, precursor 9 + PAP in the Golgi apparatus. HMR_7479 (EC 2.8.2.-), encoded by CHST5.
- keratan sulfate II (core 4-linked), biosynthesis, precursor 9 + UDP-galactose → H+ + keratan sulfate II (core 4-linked), biosynthesis, precursor 10 + UDP in the Golgi apparatus. HMR_7480, encoded by B4GALT1 or B4GALT2 or B4GALT5 or B4GALT3.
- keratan sulfate II (core 4-linked), biosynthesis, precursor 10 + PAPS → H+ + keratan sulfate II (core 4-linked) + PAP in the Golgi apparatus. HMR_7481 (EC 2.8.2.17, 2.8.2.21), encoded by CHST3.